ecoli_k12_genome (kshitijtandon/fisabio-gapseq-workshop): adenine and adenosine salvage III
Organism: an organism or community that the file does not name
20 reactions and 8 genes.

1. Adenosine aminohydrolase (rxn01137_c0), EC 3.5.4.4
   H2O + H+ + Adenosine → NH3 + Inosine  (cytosol)
   Genes: NP_416140.1

2. inosine:phosphate alpha-D-ribosyltransferase (rxn01358_c0), EC 2.4.2.1
   Phosphate + Inosine ⇌ Ribose 1-phosphate + HYXN  (cytosol)
   Genes: NP_416902.1 or NP_417084.1 or NP_418801.1

3. IMP:diphosphate phospho-D-ribosyltransferase (rxn00836_c0), EC 2.4.2.8
   PRPP + HYXN → PPi + H+ + IMP  (cytosol)
   Genes: NP_414667.4

4. Deoxyinosine:orthophosphate ribosyltransferase (rxn01985_c0), EC 2.4.2.1
   Phosphate + Deoxyinosine ⇌ HYXN + deoxyribose-1-phosphate  (cytosol)
   Genes: NP_416902.1 or NP_417084.1 or NP_418799.1 or NP_418801.1

5. Deoxyguanosine:orthophosphate ribosyltransferase (rxn01446_c0), EC 2.4.2.1
   Phosphate + Deoxyguanosine ⇌ Guanine + deoxyribose-1-phosphate  (cytosol)
   Genes: NP_416902.1 or NP_417084.1 or NP_418799.1 or NP_418801.1

6. GMP:diphosphate 5-phospho-alpha-D-ribosyltransferase (rxn00915_c0), EC 2.4.2.22
   PRPP + Guanine → PPi + H+ + GMP  (cytosol)
   Genes: NP_414667.4 or NP_414773.1 or NP_415002.1

7. guanosine:phosphate alpha-D-ribosyltransferase (rxn01548_c0), EC 2.4.2.1
   Phosphate + Guanosine ⇌ Ribose 1-phosphate + Guanine  (cytosol)
   Genes: NP_416902.1 or NP_417084.1 or NP_418801.1

8. Adenosine:phosphate alpha-D-ribosyltransferase (rxn01138_c0), EC 2.4.2.1
   Phosphate + Adenosine ⇌ Adenine + Ribose 1-phosphate  (cytosol)
   Genes: NP_416902.1 or NP_417084.1 or NP_418801.1

9. AMP:diphosphate phospho-D-ribosyltransferase (rxn00139_c0), EC 2.4.2.7
   Adenine + PRPP → PPi + H+ + AMP  (cytosol)
   Genes: NP_414667.4 or NP_415002.1

10. Deoxyadenosine:orthophosphate ribosyltransferase (rxn01859_c0), EC 2.4.2.1
   Phosphate + Deoxyadenosine ⇌ Adenine + deoxyribose-1-phosphate  (cytosol)
   Genes: NP_416902.1 or NP_417084.1 or NP_418801.1

11. deoxyuridine:orthophosphate 2-deoxy-D-ribosyltransferase (rxn01799_c0), EC 2.4.2.1
   Phosphate + Deoxyuridine ⇌ Uracil + deoxyribose-1-phosphate  (cytosol)
   Genes: NP_416902.1 or NP_417084.1 or NP_418799.1 or NP_418801.1

12. purine-nucleoside:phosphate ribosyltransferase (rxn01684_c0), EC 2.4.2.1
   Phosphate + Nebularine ⇌ Ribose 1-phosphate + Purine  (cytosol)
   Genes: NP_416902.1 or NP_417084.1 or NP_418801.1

13. N-Ribosylnicotinamide:orthophosphate ribosyltransferase (rxn01646_c0), EC 2.4.2.1
   Phosphate + N-Ribosylnicotinamide → H+ + Ribose 1-phosphate + Nicotinamide  (cytosol)
   Genes: NP_416902.1 or NP_417084.1 or NP_418801.1

14. Nicotinate D-ribonucleoside:orthophosphate ribosyltransferase (rxn01647_c0), EC 2.4.2.1
   Phosphate + Nicotinate D-ribonucleoside → H+ + Ribose 1-phosphate + Niacin  (cytosol)
   Genes: NP_416902.1 or NP_417084.1 or NP_418801.1

15. Xanthosine:orthophosphate ribosyltransferase (rxn01649_c0), EC 2.4.2.1
   Phosphate + Xanthosine → Ribose 1-phosphate + XAN  (cytosol)
   Genes: NP_416902.1 or NP_417084.1 or NP_418801.1

16. XMP:pyrophosphate phosphoribosyltransferase (rxn01544_c0), EC 2.4.2.22
   PRPP + XAN → PPi + H+ + XMP  (cytosol)
   Genes: NP_414667.4 or NP_414773.1

17. Deoxyadenosine aminohydrolase (rxn01858_c0), EC 3.5.4.4
   H2O + H+ + Deoxyadenosine → NH3 + Deoxyinosine  (cytosol)
   Genes: NP_416140.1

18. 6-thioinosine 5'-monophosphate:diphosphate phospho-D-ribosyltransferase (rxn11765_c0), EC 2.4.2.8
   PRPP + Mercaptopurine ⇌ PPi + 6-Thioinosine 5'-monophosphate  (cytosol)
   Genes: NP_414667.4

19. 6-methylthiopurine 5'-monophosphate ribonucleotide:diphosphate phospho-D-ribosyltransferase (rxn11766_c0), EC 2.4.2.8
   PRPP + 6-Methylmercaptopurine → PPi + 6-Methylthioinosine-5'-monophosphate  (cytosol)
   Genes: NP_414667.4

20. 6-thioguanosine monophosphate:diphosphate phospho-D-ribosyltransferase (rxn11773_c0), EC 2.4.2.8
   PRPP + Thioguanine ⇌ PPi + 6-Thioguanosine monophosphate  (cytosol)
   Genes: NP_414667.4